Sulfur cycle - Blautia massiliensis
KEGG pathway bmas01320
Organism: Blautia massiliensis (Prokaryotes > Bacteria > Clostridia > Blautia)
Derived from the reference map by orthology, which does not show that the pathway is active here.
Class: Pathway map

Reactions:
  Sulfate => Adenylyl sulfate. ATP + Sulfate <=> Diphosphate + Adenylyl sulfate (R00529, EC 2.7.7.4). Catalysed by sulfate adenylyltransferase subunit 1: LK422_16960; sulfate adenylyltransferase subunit 2: cysD (LK422_16955).
  Adenylyl sulfate => Sulfite. AMP + Sulfite + FAD <=> Adenylyl sulfate + FADH2 (R08553, EC 1.8.99.2). Catalysed by adenylylsulfate reductase, subunit A: LK422_16945; adenylylsulfate reductase, subunit B: LK422_16950.
  Hydrogen sulfide => L-Cysteine. O-Acetyl-L-serine + Hydrogen sulfide <=> L-Cysteine + Acetate (R00897, EC 2.5.1.47). Catalysed by cysteine synthase: cysK (LK422_15245).

Modules complete in this genome:
  Cysteine biosynthesis, serine => cysteine (M00021)
